Selenocompound metabolism in Roseburia hominis (metagenomic species pangenome msp_0071)
Subsystem of Gut microbiome atlas model msp_0071, a genome-scale metabolic model of Roseburia hominis (metagenomic species pangenome msp_0071). It holds 5 reactions.
The model file names no subsystems; reactions are grouped by the subsystem or pathway that their identifiers have in BiGG, VMH, KEGG or MetaCyc, so a group may be only a fragment of its pathway.

1. Selenomethionine methanethiol-lyase (deaminating), EC 4.4.1.11
   H2O + Selenomethionine ⇌ NH3 + 2-Oxobutyrate + Methaneselenol  (cytosol)

2. O-Succinyl-L-homoserine succinate-lyase (adding cysteine), EC 2.5.1.48
   Selenocysteine + O-Succinylhomoserine ⇌ Succinate + H+ + Selenocystathionine  (cytosol)

3. Selenocystathionine L-homocysteine-lyase (deaminating), EC 4.4.1.8
   H2O + Selenocystathionine → NH3 + Pyruvate + Selenohomocysteine  (cytosol)

4. O-Phosphorylhomoserine succinate-lyase (adding cysteine), EC 2.5.1.48
   Selenocysteine + O-Phosphorylhomoserine ⇌ Phosphate + H+ + Selenocystathionine  (cytosol)

5. Hydrogen selenide:NADP+ oxidoreductase, EC 1.8.1.-
   3 NADPH + 3 H+ + Selenite → 3 H2O + 3 NADP + Selenide  (cytosol)